Pathway: Metabolic pathways - Heyndrickxia vini (part 5 of 7)
KEGG pathway bvj01100
Organism: Heyndrickxia vini (Prokaryotes > Bacteria > Bacilli > Heyndrickxia)
Derived from the reference map by orthology, which does not show that the pathway is active here.
Only part of this genome's gene assignments is listed here.

Further reactions
- N-Acetyl-D-mannosamine 6-phosphate <=> N-Acetylneuraminate 9-phosphate. N-Acetylneuraminate 9-phosphate + Orthophosphate <=> N-Acetyl-D-mannosamine 6-phosphate + Phosphoenolpyruvate + H2O (R04435, EC 2.5.1.56). Catalysed by N-acetylneuraminate synthase: I5776_04795.
- Ammonia <=> L-Glutamine. ATP + L-Glutamate + Ammonia <=> ADP + Orthophosphate + L-Glutamine (R00253, EC 6.3.1.2). Catalysed by glutamine synthetase: glnA (I5776_12155).
- (2R)-3-Sulfolactate <=> 3-Sulfopyruvate. (2R)-3-Sulfolactate + NAD+ <=> 3-Sulfopyruvate + NADH + H+ (R07136, EC 1.1.1.37). Catalysed by malate dehydrogenase: mdh.
- L-Arginine <=> L-Ornithine + Urea. L-Arginine + H2O <=> L-Ornithine + Urea (R00551, EC 3.5.3.1). Catalysed by arginase: rocF (I5776_01010).
- Propanoyl-CoA <=> Propenoyl-CoA. Electron-transferring flavoprotein + Propanoyl-CoA <=> Reduced electron-transferring flavoprotein + Propenoyl-CoA (R04432, EC 1.3.8.1). Catalysed by butyryl-CoA dehydrogenase: I5776_20110.
- (GalNAc)2 (GlcA)1 (S)1 <=> DWA-2. G13043 + H2O <=> DWA-2 + N-Acetylgalactosamine (R07824, EC 3.2.1.35). Catalysed by hyaluronoglucosaminidase: I5776_03875.
- Acetoacetate <=> (R)-3-Hydroxybutanoate. (R)-3-Hydroxybutanoate + NAD+ <=> Acetoacetate + NADH + H+ (R01361, EC 1.1.1.30). Catalysed by 3-hydroxybutyrate dehydrogenase: I5776_14430.
- 3-Aminopropanal <=> beta-Alanine. 3-Aminopropanal + NAD+ + H2O <=> beta-Alanine + NADH + H+ (R00904, EC 1.2.1.3). Catalysed by aldehyde dehydrogenase (NAD+): I5776_09835, I5776_14835.
- UDP-N-acetyl-alpha-D-glucosamine <=> UDP-N-acetyl-2-amino-2-deoxy-D-glucuronate. UDP-N-acetyl-alpha-D-glucosamine + 2 NAD+ + H2O <=> UDP-N-acetyl-2-amino-2-deoxy-D-glucuronate + 2 NADH + 2 H+ (R00421, EC 1.1.1.136). Catalysed by UDP-N-acetyl-D-glucosamine dehydrogenase: I5776_14080.
- UDP-N-acetyl-2-amino-2-deoxy-D-glucuronate <=> UDP-2-acetamido-2-deoxy-alpha-D-ribo-hex-3-uluronate. UDP-N-acetyl-2-amino-2-deoxy-D-glucuronate + NAD+ <=> UDP-2-acetamido-2-deoxy-alpha-D-ribo-hex-3-uluronate + NADH + H+ (R10140, EC 1.1.1.335). Catalysed by UDP-N-acetyl-2-amino-2-deoxyglucuronate dehydrogenase: I5776_14050.
- Decaprenol phosphate + UDP-N-acetyl-D-glucosamine <=> GlcNAc-pyrophosphoryldecaprenol. UDP-N-acetyl-D-glucosamine + Decaprenol phosphate <=> UMP + GlcNAc-pyrophosphoryldecaprenol (R12075, EC 2.7.8.35). Catalysed by UDP-GlcNAc:undecaprenyl-phosphate/decaprenyl-phosphate GlcNAc-1-phosphate transferase: I5776_04650.
- S-Adenosyl-L-methionine <=> S-Adenosyl-L-homocysteine. S-Adenosyl-L-methionine + DNA cytosine <=> S-Adenosyl-L-homocysteine + 5-Methylcytosine in DNA (R04858, EC 2.1.1.37). Catalysed by DNA (cytosine-5)-methyltransferase 1: I5776_11280.
- 1D-myo-Inositol 3-phosphate <=> myo-Inositol. 1D-myo-Inositol 3-phosphate + H2O <=> myo-Inositol + Orthophosphate (R01187, EC 3.1.3.25). Catalysed by myo-inositol-1(or 4)-monophosphatase: I5776_13455.
- N4-Acetylaminobutanal <=> 4-Acetamidobutanoate. N4-Acetylaminobutanal + NAD+ + H2O <=> 4-Acetamidobutanoate + NADH + H+ (R05050, EC 1.2.1.3). Catalysed by aldehyde dehydrogenase (NAD+): I5776_09835, I5776_14835.
- 1-Acyl-sn-glycerol 3-phosphate <=> Phosphatidate. Phosphatidate + CoA <=> 1-Acyl-sn-glycerol 3-phosphate + Acyl-CoA (R02241, EC 2.3.1.51). Catalysed by 1-acyl-sn-glycerol-3-phosphate acyltransferase: I5776_09045.
- [Lipoyl-carrier protein E2]-N6-octanoyl-L-lysine <=> Enzyme N6-(dihydrolipoyl)lysine. [Lipoyl-carrier protein E2]-N6-octanoyl-L-lysine + [Fe-S] cluster scaffold protein carrying a [4Fe-4S]2+ cluster + 2 S-Adenosyl-L-methionine + 2 Reduced [2Fe-2S] ferredoxin + 8 H+ <=> Enzyme N6-(dihydrolipoyl)lysine + [Fe-S] cluster scaffold protein + 2 Hydrogen sulfide + 4 Fe2+ + 2 L-Methionine + 2 5'-Deoxyadenosine + 2 Oxidized [2Fe-2S] ferredoxin (R12423, EC 2.8.1.8). Catalysed by lipoyl synthase: lipA.
- 2,5-Dioxopentanoate <=> 2-Oxoglutarate. 2,5-Dioxopentanoate + NADP+ + H2O <=> 2-Oxoglutarate + NADPH + H+ (R00264, EC 1.2.1.3). Catalysed by aldehyde dehydrogenase (NAD+): I5776_09835, I5776_14835.
- 3-Phospho-D-glycerate <=> 3-Phosphonooxypyruvate. 3-Phospho-D-glycerate + NAD+ <=> 3-Phosphonooxypyruvate + NADH + H+ (R01513, EC 1.1.1.95). Catalysed by D-3-phosphoglycerate dehydrogenase / 2-oxoglutarate reductase: I5776_16235.
- Succinate semialdehyde <=> Succinate. Succinate semialdehyde + NAD+ + H2O <=> Succinate + NADH + H+ (R00713, EC 1.2.1.16). Catalysed by succinate-semialdehyde dehydrogenase / glutarate-semialdehyde dehydrogenase: I5776_01450.
- Succinate semialdehyde <=> Succinate. Succinate semialdehyde + NADP+ + H2O <=> Succinate + NADPH + H+ (R00714, EC 1.2.1.16, 1.2.1.79). Catalysed by succinate-semialdehyde dehydrogenase / glutarate-semialdehyde dehydrogenase: I5776_01450.
- L-Arogenate <=> L-Phenylalanine. L-Arogenate <=> L-Phenylalanine + H2O + CO2 (R00691, EC 4.2.1.51). Catalysed by prephenate dehydratase: pheA.
- L-Glutamate 5-semialdehyde <=> L-Glutamate. L-Glutamate 5-semialdehyde + NADP+ + H2O <=> L-Glutamate + NADPH + H+ (R13148, EC 1.2.1.88). Catalysed by 1-pyrroline-5-carboxylate dehydrogenase: pruA (I5776_17970).
- D-Glucose 1-phosphate <=> D-Glucose 6-phosphate (R08639, EC 5.4.2.2). Catalysed by phosphoglucomutase: I5776_03560.
- UDP-N-acetyl-alpha-D-glucosamine <=> UDP-N-acetyl-D-mannosamine (R00420, EC 5.1.3.14). Catalysed by UDP-N-acetylglucosamine 2-epimerase (non-hydrolysing): wecB (I5776_19975).
- Hexadecanoic acid <=> Palmitoyl-CoA. ATP + Hexadecanoic acid + CoA <=> AMP + Palmitoyl-CoA + Diphosphate (R01280, EC 6.2.1.3). Catalysed by long-chain-fatty-acid---CoA ligase: I5776_07115, I5776_14485.
- D-Ribose 5-phosphate <=> 5-Phospho-alpha-D-ribose 1-diphosphate. ATP + D-Ribose 5-phosphate <=> AMP + 5-Phospho-alpha-D-ribose 1-diphosphate (R01049, EC 2.7.6.1). Catalysed by ribose-phosphate pyrophosphokinase: I5776_00290.
- D-Ribose 5-phosphate + D-Glyceraldehyde 3-phosphate + L-Glutamine <=> Pyridoxal phosphate. D-Ribose 5-phosphate + D-Glyceraldehyde 3-phosphate + L-Glutamine <=> Pyridoxal phosphate + L-Glutamate + 3 H2O + Orthophosphate (R10089, EC 4.3.3.6). Catalysed by pyridoxal 5'-phosphate synthase pdxS subunit: pdxS (I5776_09825); pyridoxal 5'-phosphate synthase pdxT subunit: pdxT (I5776_09830).
- 2-Oxoadipate <=> Glutaryl-CoA. 2-Oxoadipate + CoA + NAD+ <=> Glutaryl-CoA + CO2 + NADH + H+ (R01933, EC 1.2.1.-). Catalysed by dihydrolipoyl dehydrogenase: lpdA; 2-oxoglutarate dehydrogenase E2 component (dihydrolipoamide succinyltransferase): odhB.
- Malonyl-[acyl-carrier protein] + Hexadecanoyl-[acp] <=> 3-Oxostearoyl-[acp]. Hexadecanoyl-[acp] + Malonyl-[acyl-carrier protein] <=> 3-Oxostearoyl-[acp] + Acyl-carrier protein + CO2 (R07762, EC 2.3.1.179). Catalysed by 3-oxoacyl-[acyl-carrier-protein] synthase II: fabF, I5776_12020.
- 3-Oxostearoyl-[acp] <=> (3R)-3-Hydroxyoctadecanoyl-[acyl-carrier protein]. 3-Oxostearoyl-[acp] + NADPH + H+ <=> (3R)-3-Hydroxyoctadecanoyl-[acyl-carrier protein] + NADP+ (R07763, EC 1.1.1.100). Catalysed by 3-oxoacyl-[acyl-carrier protein] reductase: I5776_04085, I5776_04820, I5776_10515, I5776_12365, fabG, I5776_13675, I5776_15020, I5776_16320.
- (3R)-3-Hydroxyoctadecanoyl-[acyl-carrier protein] <=> (2E)-Octadecenoyl-[acp]. (3R)-3-Hydroxyoctadecanoyl-[acyl-carrier protein] <=> (2E)-Octadecenoyl-[acp] + H2O (R07764, EC 2.3.1.-, 4.2.1.-). Catalysed by 3-hydroxyacyl-[acyl-carrier-protein] dehydratase: fabZ.
- (2E)-Octadecenoyl-[acp] <=> Octadecanoyl-[acyl-carrier protein]. (2E)-Octadecenoyl-[acp] + NADH + H+ <=> Octadecanoyl-[acyl-carrier protein] + NAD+ (R07765, EC 1.3.1.9). Catalysed by enoyl-[acyl-carrier protein] reductase I: fabI.
- Octanoic acid <=> [Lipoyl-carrier protein E2]-N6-octanoyl-L-lysine. ATP + Octanoic acid + Lipoyl-carrier protein E2 <=> [Lipoyl-carrier protein E2]-N6-octanoyl-L-lysine + AMP + Diphosphate (R12429, EC 6.3.1.20). Catalysed by lipoate---protein ligase: I5776_14490.
- Retinol <=> Retinal. Retinol + NAD+ <=> Retinal + NADH + H+ (R02124, EC 1.1.1.1). Catalysed by alcohol dehydrogenase: I5776_15375; S-(hydroxymethyl)glutathione dehydrogenase / alcohol dehydrogenase: I5776_03150; alcohol dehydrogenase, propanol-preferring: I5776_15005.
- CoA <=> Acyl-carrier protein. CoA + Apo-[acyl-carrier protein] <=> Adenosine 3',5'-bisphosphate + Acyl-carrier protein (R01625, EC 2.7.8.7). Catalysed by holo-[acyl-carrier protein] synthase: I5776_19715.
- Acetoacetyl-CoA <=> Acetoacetate. Succinyl-CoA + Acetoacetate <=> Succinate + Acetoacetyl-CoA (R00410, EC 2.8.3.5). Catalysed by 3-oxoacid CoA-transferase subunit A: I5776_08680; 3-oxoacid CoA-transferase subunit B: I5776_08685.
- Acetoacetyl-CoA <=> (S)-3-Hydroxybutanoyl-CoA. (S)-3-Hydroxybutanoyl-CoA + NADP+ <=> Acetoacetyl-CoA + NADPH + H+ (R01976, EC 1.1.1.157). Catalysed by 3-hydroxybutyryl-CoA dehydrogenase: I5776_11575, I5776_20120.
- (R)-3-Hydroxybutanoyl-CoA <=> Poly-beta-hydroxybutyrate. n (R)-3-Hydroxybutanoyl-CoA <=> Poly-beta-hydroxybutyrate + n CoA (R04254, EC 2.3.1.304). Catalysed by poly[(R)-3-hydroxyalkanoate] polymerase subunit PhaC: I5776_16505.
- Propanoyl-CoA <=> Propanoyl phosphate. Propanoyl-CoA + Orthophosphate <=> Propanoyl phosphate + CoA (R00921, EC 2.3.1.8). Catalysed by phosphate acetyltransferase: pta.
- Propanoyl-CoA <=> 2-Methylacetoacetyl-CoA. Propanoyl-CoA + Acetyl-CoA <=> CoA + 2-Methylacetoacetyl-CoA (R00927, EC 2.3.1.16). Catalysed by acetyl-CoA acyltransferase: I5776_02030, I5776_05990.
- Propanoyl-CoA <=> Enzyme N6-(S-propyldihydrolipoyl)lysine. Propanoyl-CoA + Enzyme N6-(dihydrolipoyl)lysine <=> CoA + Enzyme N6-(S-propyldihydrolipoyl)lysine (R10998, EC 2.3.1.168). Catalysed by 2-oxoisovalerate dehydrogenase E2 component (dihydrolipoyl transacylase): I5776_08520, I5776_15060.
- Fumarate <=> L-Aspartate. L-Aspartate <=> Fumarate + Ammonia (R00490, EC 4.3.1.1). Catalysed by aspartate ammonia-lyase: aspA (I5776_11865).
- L-Glutamate <=> L-Glutamine. L-Glutamine + H2O <=> L-Glutamate + Ammonia (R00256, EC 3.5.1.2, 6.3.5.5). Catalysed by glutaminase: glsA (I5776_11900); carbamoyl-phosphate synthase large subunit: carB; carbamoyl-phosphate synthase small subunit: I5776_11990, carA; phosphoribosylformylglycinamidine synthase subunit PurQ / glutaminase: purQ.
- 2-Oxoglutaramate <=> 2-Oxoglutarate. 2-Oxoglutaramate + H2O <=> 2-Oxoglutarate + Ammonia (R00269, EC 3.5.1.3). Catalysed by omega-amidase: I5776_10840.
- L-Glutamate <=> D-Glutamate (R00260, EC 5.1.1.3). Catalysed by glutamate racemase: racE (I5776_07200), murI (I5776_15540).
- 2-Oxoglutarate <=> L-Glutamate. 2 L-Glutamate + NADP+ <=> L-Glutamine + 2-Oxoglutarate + NADPH + H+ (R00114, EC 1.4.1.13). Catalysed by glutamate synthase (NADPH) large chain: gltB; glutamate synthase (NADPH) small chain: I5776_16150.
- L-Glutamate <=> (S)-1-Pyrroline-5-carboxylate. (S)-1-Pyrroline-5-carboxylate + NAD+ + 2 H2O <=> L-Glutamate + NADH + H+ (R00707, EC 1.2.1.88). Catalysed by 1-pyrroline-5-carboxylate dehydrogenase: pruA.
- 2-Oxoglutarate <=> L-Glutamate. L-Glutamate + NAD+ + H2O <=> 2-Oxoglutarate + Ammonia + NADH + H+ (R00243, EC 1.4.1.2). Catalysed by glutamate dehydrogenase: I5776_06250, I5776_09000.
- (4R)-4-Hydroxy-2-oxoglutarate <=> L-erythro-4-Hydroxyglutamate. L-erythro-4-Hydroxyglutamate + 2-Oxoglutarate <=> (4R)-4-Hydroxy-2-oxoglutarate + L-Glutamate (R05052, EC 2.6.1.1). Catalysed by aspartate aminotransferase: I5776_09275.
- L-erythro-4-Hydroxyglutamate <=> L-1-Pyrroline-3-hydroxy-5-carboxylate. L-1-Pyrroline-3-hydroxy-5-carboxylate + NAD+ + 2 H2O <=> L-erythro-4-Hydroxyglutamate + NADH + H+ (R04444, EC 1.2.1.88). Catalysed by 1-pyrroline-5-carboxylate dehydrogenase: pruA.
- L-erythro-4-Hydroxyglutamate <=> L-1-Pyrroline-3-hydroxy-5-carboxylate. L-1-Pyrroline-3-hydroxy-5-carboxylate + NADP+ + 2 H2O <=> L-erythro-4-Hydroxyglutamate + NADPH + H+ (R04445, EC 1.2.1.88). Catalysed by 1-pyrroline-5-carboxylate dehydrogenase: pruA.
- L-erythro-4-Hydroxyglutamate <=> L-4-Hydroxyglutamate semialdehyde. L-erythro-4-Hydroxyglutamate + NADH + H+ <=> L-4-Hydroxyglutamate semialdehyde + NAD+ + H2O (R05051, EC 1.2.1.88). Catalysed by 1-pyrroline-5-carboxylate dehydrogenase: pruA.
- (4R)-4-Hydroxy-2-oxoglutarate <=> L-erythro-4-Hydroxyglutamate. D-Aspartate + (4R)-4-Hydroxy-2-oxoglutarate <=> Oxaloacetate + L-erythro-4-Hydroxyglutamate (R05053, EC 2.6.1.21). Catalysed by D-alanine transaminase: dat (I5776_06610).
- Glyoxylate <=> Glycolate. Glycolate + Acceptor <=> Glyoxylate + Reduced acceptor (R00476, EC 1.1.99.14). Catalysed by glycolate dehydrogenase FAD-linked subunit: glcD, I5776_11505; glycolate dehydrogenase iron-sulfur subunit: I5776_05955, I5776_11500.
- Pyridoxine <=> Pyridoxine phosphate. ATP + Pyridoxine <=> ADP + Pyridoxine phosphate (R01909, EC 2.7.1.35). Catalysed by pyridoxine kinase: pdxK (I5776_20265).
- Glycine <=> L-2-Amino-3-oxobutanoic acid. Acetyl-CoA + Glycine <=> CoA + L-2-Amino-3-oxobutanoic acid (R00371, EC 2.3.1.29). Catalysed by glycine C-acetyltransferase: I5776_20320.
- Glycine <=> L-Threonine. L-Threonine <=> Glycine + Acetaldehyde (R00751, EC 4.1.2.48). Catalysed by threonine aldolase: I5776_18720.
- Acetate <=> Acetyl-CoA. ATP + Acetate + CoA <=> ADP + Acetyl-CoA + Orthophosphate (R00229, EC 6.2.1.13). Catalysed by acetate---CoA ligase (ADP-forming): I5776_04130.
- Acetate <=> Acetyl adenylate. ATP + Acetate <=> Diphosphate + Acetyl adenylate (R00316, EC 6.2.1.1). Catalysed by acetyl-CoA synthetase: acsA, I5776_06795.
- Acetyl adenylate <=> Acetyl-CoA. Acetyl adenylate + CoA <=> AMP + Acetyl-CoA (R00236, EC 6.2.1.1). Catalysed by acetyl-CoA synthetase: acsA, I5776_06795.
- Acetaldehyde <=> Acetate. Acetaldehyde + NAD+ + H2O <=> Acetate + NADH + H+ (R00710, EC 1.2.1.3). Catalysed by aldehyde dehydrogenase (NAD+): I5776_09835, I5776_14835.
- Pyruvate <=> Acetyl-CoA. Pyruvate + CoA + NAD+ <=> Acetyl-CoA + CO2 + NADH + H+ (R00209, EC 1.2.1.104). Catalysed by pyruvate dehydrogenase E1 component subunit alpha: pdhA (I5776_13510); pyruvate dehydrogenase E1 component subunit beta: I5776_13505; dihydrolipoyl dehydrogenase: lpdA; pyruvate dehydrogenase E2 component (dihydrolipoyllysine-residue acetyltransferase): I5776_13500.
- Pyruvate <=> L-Cysteine. L-Cysteine + H2O <=> Hydrogen sulfide + Pyruvate + Ammonia (R00782, EC 4.4.1.1, 4.4.1.13). Catalysed by cysteine-S-conjugate beta-lyase: I5776_03315, I5776_20345; cystathionine gamma-lyase / homocysteine desulfhydrase: I5776_17570.
- L-Cystine <=> Thiocysteine. L-Cystine + H2O <=> Pyruvate + Ammonia + Thiocysteine (R02408, EC 4.4.1.1, 4.4.1.13). Catalysed by cysteine-S-conjugate beta-lyase: I5776_03315, I5776_20345; cystathionine gamma-lyase / homocysteine desulfhydrase: I5776_17570.
- L-Cysteate <=> 3-Sulfopyruvate. L-Cysteate + 2-Oxoglutarate <=> 3-Sulfopyruvate + L-Glutamate (R02433, EC 2.6.1.1). Catalysed by aspartate aminotransferase: I5776_09275.
- Pyruvate <=> D-Alanine. D-Alanine + 2-Oxoglutarate <=> Pyruvate + D-Glutamate (R01148, EC 2.6.1.21). Catalysed by D-alanine transaminase: dat.
- D-Alanine <=> D-Alanyl-D-alanine. ATP + 2 D-Alanine <=> ADP + Orthophosphate + D-Alanyl-D-alanine (R01150, EC 6.3.2.4). Catalysed by D-alanine-D-alanine ligase: I5776_19745.
- D-Alanine <=> O-D-Alanyl-poly(ribitol phosphate). ATP + D-Alanine + Poly(ribitol phosphate) <=> AMP + Diphosphate + O-D-Alanyl-poly(ribitol phosphate) (R02718, EC 6.1.1.13). Catalysed by D-alanine--poly(phosphoribitol) ligase subunit 1: dltA (I5776_16595); D-alanine--poly(phosphoribitol) ligase subunit 2: dltC (I5776_16585).
- Pyruvate <=> D-Alanine. D-Amino acid + Pyruvate <=> 2-Oxo acid + D-Alanine (R01344, EC 2.6.1.21). Catalysed by D-alanine transaminase: dat.
- Pyruvate <=> Mercaptopyruvate. Mercaptopyruvate + Thioredoxin <=> Hydrogen sulfide + Pyruvate + Thioredoxin disulfide (R03105, EC 2.8.1.2). Catalysed by thiosulfate/3-mercaptopyruvate sulfurtransferase: I5776_09420.
- 3-Sulfinylpyruvate <=> 3-Sulfino-L-alanine. 3-Sulfino-L-alanine + 2-Oxoglutarate <=> 3-Sulfinylpyruvate + L-Glutamate (R02619, EC 2.6.1.1). Catalysed by aspartate aminotransferase: I5776_09275.
- L-Cysteine + [Enzyme]-cysteine <=> [Enzyme]-S-sulfanylcysteine. [Enzyme]-cysteine + L-Cysteine <=> [Enzyme]-S-sulfanylcysteine + L-Alanine (R07460, EC 2.8.1.7). Catalysed by cysteine desulfurase: I5776_06780, I5776_07500, I5776_07680.
- Mercaptopyruvate <=> L-Cysteine. L-Cysteine + 2-Oxoglutarate <=> Mercaptopyruvate + Glutamate (R00896, EC 2.6.1.1). Catalysed by aspartate aminotransferase: I5776_09275.
- Phosphoenolpyruvate <=> Pyruvate. Nucleoside triphosphate + Pyruvate <=> NDP + Phosphoenolpyruvate (R02320, EC 2.7.1.40). Catalysed by pyruvate kinase: pyk.
- Oxaloacetate <=> L-Aspartate. L-Aspartate + H2O + Oxygen <=> Oxaloacetate + Ammonia + Hydrogen peroxide (R00357, EC 1.4.3.16). Catalysed by L-aspartate oxidase: nadB.
- Glyoxylate <=> Glycolate. Glycolate + NAD+ <=> Glyoxylate + NADH + H+ (R00717, EC 1.1.1.26). Catalysed by glyoxylate reductase: I5776_02300.
- 2-Oxoglutarate <=> Succinyl-CoA. 2-Oxoglutarate + CoA + NAD+ <=> Succinyl-CoA + CO2 + NADH + H+ (R08549, EC 1.2.1.105). Catalysed by 2-oxoglutarate dehydrogenase E1 component: sucA; dihydrolipoyl dehydrogenase: lpdA; 2-oxoglutarate dehydrogenase E2 component (dihydrolipoamide succinyltransferase): odhB.
- D-Glutamate <=> D-Glutamine. D-Glutamine + H2O <=> D-Glutamate + Ammonia (R01579, EC 3.5.1.2). Catalysed by glutaminase: glsA; phosphoribosylformylglycinamidine synthase subunit PurQ / glutaminase: purQ.
- 2-Hydroxy-6-oxoocta-2,4,7-trienoate <=> 3-Vinylcatechol. 3-Vinylcatechol + Oxygen <=> 2-Hydroxy-6-oxoocta-2,4,7-trienoate (R05404, EC 1.13.11.2). Catalysed by catechol 2,3-dioxygenase: I5776_03065.
- 2-Methylpropanoyl-CoA <=> 2-Methylprop-2-enoyl-CoA. 2-Methylpropanoyl-CoA + Acceptor <=> 2-Methylprop-2-enoyl-CoA + Reduced acceptor (R02661, EC 1.3.8.1, 1.3.8.7). Catalysed by butyryl-CoA dehydrogenase: I5776_20110; acyl-CoA dehydrogenase: I5776_02025.
- 2-Methylprop-2-enoyl-CoA <=> (S)-3-Hydroxyisobutyryl-CoA. 2-Methylprop-2-enoyl-CoA + H2O <=> (S)-3-Hydroxyisobutyryl-CoA (R04224, EC 4.2.1.17). Catalysed by enoyl-CoA hydratase: I5776_15120.
- (S)-Methylmalonate semialdehyde <=> Methylmalonate. (S)-Methylmalonate semialdehyde + NAD+ + H2O <=> Methylmalonate + NADH + H+ (R03869, EC 1.2.1.3). Catalysed by aldehyde dehydrogenase (NAD+): I5776_09835, I5776_14835.
- 2-Methylpropanoyl-CoA <=> [Dihydrolipoyllysine-residue (2-methylpropanoyl)transferase] S-(2-methylpropanoyl)dihydrolipoyllysine. 2-Methylpropanoyl-CoA + Enzyme N6-(dihydrolipoyl)lysine <=> CoA + [Dihydrolipoyllysine-residue (2-methylpropanoyl)transferase] S-(2-methylpropanoyl)dihydrolipoyllysine (R02662, EC 2.3.1.168). Catalysed by 2-oxoisovalerate dehydrogenase E2 component (dihydrolipoyl transacylase): I5776_08520, I5776_15060.
- D-Phenylalanine <=> Phenylpyruvate. D-Phenylalanine + 2-Oxoglutarate <=> Phenylpyruvate + D-Glutamate (R01582, EC 2.6.1.21). Catalysed by D-alanine transaminase: dat.
- L-Phenylalanine <=> Phenylpyruvate. L-Phenylalanine + H2O + NAD+ <=> Phenylpyruvate + Ammonia + NADH + H+ (R00688, EC 1.4.1.20). Catalysed by phenylalanine dehydrogenase: I5776_15075.
- 2-Phenylacetamide <=> Phenylacetic acid. 2-Phenylacetamide + H2O <=> Phenylacetic acid + Ammonia (R02540, EC 3.5.1.4). Catalysed by amidase: I5776_10665, I5776_13625, I5776_19170.
- L-Tyrosine <=> 3-(4-Hydroxyphenyl)pyruvate. L-Tyrosine + H2O + NAD+ <=> 3-(4-Hydroxyphenyl)pyruvate + Ammonia + NADH + H+ (R09830, EC 1.4.1.20). Catalysed by phenylalanine dehydrogenase: I5776_15075.
- 4-Hydroxyphenylacetate <=> 3,4-Dihydroxyphenylacetate. 4-Hydroxyphenylacetate + Oxygen + NADH + H+ <=> 3,4-Dihydroxyphenylacetate + NAD+ + H2O (R02698, EC 1.14.14.9). Catalysed by 4-hydroxyphenylacetate 3-monooxygenase: hpaB (I5776_09945), hpaB (I5776_15190); FAD reductase [NAD(P)H]: I5776_05115.
- Itaconate <=> Itaconyl-CoA. ATP + Itaconate + CoA <=> ADP + Orthophosphate + Itaconyl-CoA (R02404, EC 6.2.1.5). Catalysed by succinyl-CoA synthetase alpha subunit: sucD; succinyl-CoA synthetase beta subunit: sucC.
- Glycerone phosphate <=> Methylglyoxal. Glycerone phosphate <=> Methylglyoxal + Orthophosphate (R01016, EC 4.2.3.3). Catalysed by methylglyoxal synthase: mgsA (I5776_09220).
- GTP <=> Guanosine 3'-diphosphate 5'-triphosphate. ATP + GTP <=> AMP + Guanosine 3'-diphosphate 5'-triphosphate (R00429, EC 2.7.6.5). Catalysed by GTP diphosphokinase / guanosine-3',5'-bis(diphosphate) 3'-diphosphatase: I5776_07600; GTP pyrophosphokinase: I5776_02205, I5776_14120.
- Guanosine 3',5'-bis(diphosphate) <=> GDP. Guanosine 3',5'-bis(diphosphate) + H2O <=> GDP + Diphosphate (R00336, EC 3.1.7.2). Catalysed by GTP diphosphokinase / guanosine-3',5'-bis(diphosphate) 3'-diphosphatase: I5776_07600.
- GDP <=> GTP. GTP + Pyruvate <=> GDP + Phosphoenolpyruvate (R00430, EC 2.7.1.40). Catalysed by pyruvate kinase: pyk.
- Guanosine <=> Guanine. Guanosine + H2O <=> Guanine + D-Ribose (R01677, EC 3.2.2.1). Catalysed by purine nucleosidase: I5776_09540.
- Guanine <=> GMP. GMP + Diphosphate <=> Guanine + 5-Phospho-alpha-D-ribose 1-diphosphate (R01229, EC 2.4.2.22, 2.4.2.8). Catalysed by hypoxanthine phosphoribosyltransferase: hpt (I5776_00390); xanthine phosphoribosyltransferase: I5776_09390.
- Xanthosine <=> Xanthine. Xanthosine + H2O <=> Xanthine + D-Ribose (R02143, EC 3.2.2.1). Catalysed by purine nucleosidase: I5776_09540.
- Xanthine <=> Xanthosine 5'-phosphate. Xanthosine 5'-phosphate + Diphosphate <=> Xanthine + 5-Phospho-alpha-D-ribose 1-diphosphate (R02142, EC 2.4.2.22, 2.4.2.8). Catalysed by hypoxanthine phosphoribosyltransferase: hpt; xanthine phosphoribosyltransferase: I5776_09390.
- Xanthosine <=> Xanthine. Xanthosine + Orthophosphate <=> Xanthine + alpha-D-Ribose 1-phosphate (R02297, EC 2.4.2.1). Catalysed by purine-nucleoside phosphorylase: I5776_08815; purine-nucleoside phosphorylase: deoD.
- dGTP <=> dGMP. dGTP + H2O <=> dGMP + Diphosphate (R01855, EC 3.6.1.-). Catalysed by XTP/dITP diphosphohydrolase: I5776_07215.
- Deoxyguanosine <=> dGMP. ATP + Deoxyguanosine <=> ADP + dGMP (R01967, EC 2.7.1.113). Catalysed by deoxyguanosine kinase: I5776_00105.
- Deoxyguanosine <=> Guanine. Deoxyguanosine + Orthophosphate <=> Guanine + 2-Deoxy-D-ribose 1-phosphate (R01969, EC 2.4.2.1). Catalysed by purine-nucleoside phosphorylase: I5776_08815; purine-nucleoside phosphorylase: deoD.
- Dihydrofolate <=> Folate. Dihydrofolate + NAD+ <=> Folate + NADH + H+ (R02235, EC 1.5.1.3). Catalysed by dihydrofolate reductase: I5776_09535.
- Folate <=> Tetrahydrofolate. Tetrahydrofolate + 2 NAD+ <=> Folate + 2 NADH + 2 H+ (R00937, EC 1.5.1.3). Catalysed by dihydrofolate reductase: I5776_09535.
- Folinic acid <=> 5,10-Methenyltetrahydrofolate. ATP + Folinic acid + H+ <=> ADP + Orthophosphate + 5,10-Methenyltetrahydrofolate (R02301, EC 6.3.3.2). Catalysed by 5-formyltetrahydrofolate cyclo-ligase: I5776_08185.
- Tetrahydrofolate <=> 10-Formyltetrahydrofolate. L-Methionyl-tRNA + 10-Formyltetrahydrofolate <=> Tetrahydrofolate + N-Formylmethionyl-tRNA (R03940, EC 2.1.2.9). Catalysed by methionyl-tRNA formyltransferase: I5776_12980.
- Tetrahydrofolate <=> 5,10-Methenyltetrahydrofolate. 5'-Phosphoribosylglycinamide + 5,10-Methenyltetrahydrofolate + H2O <=> 5'-Phosphoribosyl-N-formylglycinamide + Tetrahydrofolate (R04326, EC 2.1.2.2). Catalysed by phosphoribosylglycinamide formyltransferase 1: purN.
- Folate <=> Tetrahydrofolate. Tetrahydrofolate + 2 NADP+ <=> Folate + 2 NADPH + 2 H+ (R00940, EC 1.5.1.3). Catalysed by dihydrofolate reductase: I5776_09535.
- Dihydrofolate <=> Folate. Dihydrofolate + NADP+ <=> Folate + NADPH + H+ (R02236, EC 1.5.1.3). Catalysed by dihydrofolate reductase: I5776_09535.
- L-Methionine <=> Methanethiol. O-Acetyl-L-homoserine + Methanethiol <=> L-Methionine + Acetate (R00651, EC 2.5.1.49). Catalysed by O-acetylhomoserine (thiol)-lyase: I5776_04975.
- Thiosulfate <=> Sulfite. Thiosulfate + Cyanide ion <=> Sulfite + Thiocyanate (R01931, EC 2.8.1.1). Catalysed by thiosulfate/3-mercaptopyruvate sulfurtransferase: I5776_09420.
- P1,P4-Bis(5'-adenosyl)tetraphosphate <=> ADP. P1,P4-Bis(5'-adenosyl)tetraphosphate + H2O <=> 2 ADP (R00125, EC 3.6.1.41). Catalysed by bis(5'-nucleosyl)-tetraphosphatase (symmetrical): yqeK (I5776_07845).
- Adenosine <=> Adenine. Adenosine + H2O <=> Adenine + D-Ribose (R01245, EC 3.2.2.1). Catalysed by purine nucleosidase: I5776_09540.
- Adenosine <=> Adenine. Adenosine + Orthophosphate <=> Adenine + alpha-D-Ribose 1-phosphate (R01561, EC 2.4.2.1). Catalysed by purine-nucleoside phosphorylase: I5776_08815; purine-nucleoside phosphorylase: deoD; purine-nucleoside/S-methyl-5'-thioadenosine phosphorylase / adenosine deaminase: pgeF.
- AMP <=> Adenine. AMP + Diphosphate <=> Adenine + 5-Phospho-alpha-D-ribose 1-diphosphate (R00190, EC 2.4.2.7). Catalysed by adenine phosphoribosyltransferase: I5776_07595.
- dATP <=> dADP. dATP + Pyruvate <=> dADP + Phosphoenolpyruvate (R01138, EC 2.7.1.40). Catalysed by pyruvate kinase: pyk.
- dADP <=> dAMP. ATP + dAMP <=> ADP + dADP (R01547, EC 2.7.4.3). Catalysed by adenylate kinase: I5776_00780.
- Deoxyadenosine <=> Adenine. Deoxyadenosine + Orthophosphate <=> Adenine + 2-Deoxy-D-ribose 1-phosphate (R02557, EC 2.4.2.1). Catalysed by purine-nucleoside phosphorylase: I5776_08815; purine-nucleoside phosphorylase: deoD.
- dAMP <=> Deoxyadenosine. ATP + Deoxyadenosine <=> ADP + dAMP (R02089, EC 2.7.1.76). Catalysed by deoxyadenosine/deoxycytidine kinase: I5776_00100.
- Methanesulfonic acid <=> Sulfite. Methanesulfonic acid + Reduced FMN + Oxygen <=> FMN + Sulfite + H2O + Formaldehyde (R10206, EC 1.14.14.34, 1.14.14.5). Catalysed by FMN reductase: ssuE (I5776_11760).
- L-Methionine <=> Methanethiol. L-Methionine + H2O <=> Methanethiol + Ammonia + 2-Oxobutanoate (R00654, EC 4.4.1.11). Catalysed by methionine-gamma-lyase: megL (I5776_02280).
- L-Methionine <=> L-Methionine S-oxide. L-Methionine + Thioredoxin disulfide + H2O <=> L-Methionine S-oxide + Thioredoxin (R02025, EC 1.8.4.14). Catalysed by L-methionine (R)-S-oxide reductase: I5776_06765.
- Cob(I)yrinate a,c diamide <=> Adenosyl cobyrinate a,c diamide. Cob(I)yrinate a,c diamide + ATP <=> Adenosyl cobyrinate a,c diamide + Triphosphate (R05220, EC 2.5.1.17). Catalysed by cob(I)alamin adenosyltransferase: I5776_16080.
- 1-(5'-Phosphoribosyl)-5-amino-4-imidazolecarboxamide <=> 5-Amino-4-imidazolecarboxyamide. 1-(5'-Phosphoribosyl)-5-amino-4-imidazolecarboxamide + Diphosphate <=> 5-Amino-4-imidazolecarboxyamide + 5-Phospho-alpha-D-ribose 1-diphosphate (R04378, EC 2.4.2.7). Catalysed by adenine phosphoribosyltransferase: I5776_07595.
- Inosine <=> Hypoxanthine. Inosine + H2O <=> Hypoxanthine + D-Ribose (R01770, EC 3.2.2.1). Catalysed by purine nucleosidase: I5776_09540.
- Hypoxanthine <=> Adenine. Adenine + H2O <=> Hypoxanthine + Ammonia (R01244, EC 3.5.4.2). Catalysed by adenine deaminase: I5776_17165, I5776_19330, I5776_21015.
- Hypoxanthine <=> Deoxyinosine. Deoxyinosine + Orthophosphate <=> Hypoxanthine + 2-Deoxy-D-ribose 1-phosphate (R02748, EC 2.4.2.1). Catalysed by purine-nucleoside phosphorylase: I5776_08815; purine-nucleoside phosphorylase: deoD.
- IMP <=> Hypoxanthine. IMP + Diphosphate <=> Hypoxanthine + 5-Phospho-alpha-D-ribose 1-diphosphate (R01132, EC 2.4.2.8). Catalysed by hypoxanthine phosphoribosyltransferase: hpt.
- IMP <=> GMP. IMP + Ammonia + NADP+ <=> GMP + NADPH + H+ (R01134, EC 1.7.1.7). Catalysed by GMP reductase: guaC (I5776_04050).
- Dimethylallyl diphosphate <=> tRNA containing 6-isopentenyladenosine. Dimethylallyl diphosphate + tRNA adenine <=> Diphosphate + tRNA containing 6-isopentenyladenosine (R01122, EC 2.5.1.75). Catalysed by tRNA dimethylallyltransferase: miaA (I5776_12185).
- 3-Methyl-2-oxobutanoic acid <=> L-Valine. L-Valine + H2O + NAD+ <=> 3-Methyl-2-oxobutanoic acid + Ammonia + NADH + H+ (R01434, EC 1.4.1.9). Catalysed by leucine dehydrogenase: I5776_08495.
